One subsystem of AGORA2 Pseudomonas fragi B25, a genome-scale metabolic model of Pseudomonas fragi B25, version 2.01: 11 reactions and 10 genes.
Reactions are grouped by the subsystem they have in other AGORA2 strains.

- L-pipecolic acid + NAD+ ⇌ 1-piperideine-2-carboxylate + H+ + NADH in the cytoplasm. Delta1-piperideine-2-carboxylate reductase (EC 1.5.1.21), encoded by O5A_RS0107325. MetaNetX MNXR68120.
- L-pipecolic acid + NADP+ ⇌ 1-piperideine-2-carboxylate + H+ + NADPH in the cytoplasm. Delta1-piperideine-2-carboxylate reductase (EC 1.5.1.21), encoded by O5A_RS0107325. MetaNetX MNXR68119.
- L-2-Amino-6-oxopimelate → H2O + H+ + 2,3,4,5-Tetrahydrodipicolinate in the cytoplasm. L-2-Amino-6-oxopimelate conversion to 2,3,4,5-Tetrahydrodipicolinate (spontaneous), no gene assigned. MetaNetX MNXR15641.
- H2O + Succinyl-CoA + 2,3,4,5-Tetrahydrodipicolinate → CoA + N-Succinyl-2-L-amino-6-oxoheptanedioate in the cytoplasm. tetrahydrodipicolinate succinylase (EC 2.3.1.117), encoded by O5A_RS0114785. MetaNetX MNXR5036.
- L-pipecolic acid + O2 → Hydrogen peroxide + H+ + 1-piperideine-6-carboxylate in the cytoplasm. L-pipecolate oxidase (1.5.3.7), encoded by O5A_RS0121830. MetaNetX MNXR3261.
- H2O + NAD+ + 5-Oxopentanoate ⇌ Glutarate + 2 H+ + NADH in the cytoplasm. glutarate-semialdehyde:NAD+ oxidoreductase (EC 1.2.1.20), encoded by O5A_RS0120060. MetaNetX MNXR4009.
- H2O + N-Succinyl-LL-2,6-diaminoheptanedioate → LL-2,6-Diaminoheptanedioate + Succinate in the cytoplasm. succinyl-diaminopimelate desuccinylase (EC 3.5.1.18), encoded by O5A_RS0114760. MetaNetX MNXR4792.
- LL-2,6-Diaminoheptanedioate ⇌ meso-2,6-Diaminoheptanedioate in the cytoplasm. diaminopimelate epimerase (EC 5.1.1.7), encoded by O5A_RS0118345. MetaNetX MNXR1432.
- meso-2,6-Diaminoheptanedioate + H+ → CO2 + L-lysine in the cytoplasm. diaminopimelate decarboxylase (EC 4.1.1.20), encoded by O5A_RS0118340 or O5A_RS0100330. MetaNetX MNXR1430.
- L-lysine + O2 → 5-Aminopentanamide + CO2 + H2O in the cytoplasm. L-Lysine:oxygen 2-oxidoreductase (decarboxylating), encoded by O5A_RS0117310. MetaNetX MNXR3347.
- 5-Aminopentanamide + H2O → 5-Aminopentanoate + Ammonium in the cytoplasm. 5-Aminopentanamide amidohydrolase (EC 3.5.1.30), encoded by O5A_RS0117315. MetaNetX MNXR93751.

Subsystem: Lysine metabolism